EMBL GEMs Bacteroides stercoris ATCC 43183: Transport, Outer Membrane Porin
Organism: Bacteroides stercoris ATCC 43183
66 reactions and 3 genes.
The model file names no subsystems; reactions are grouped by the subsystem or pathway that their identifiers have in BiGG, VMH, KEGG or MetaCyc, so a group may be only a fragment of its pathway.

1. 23cAMP transport via diffusion (extracellular to periplasm) (23CAMPtex)
   2',3'-Cyclic AMP [extracellular space] <-> 2',3'-Cyclic AMP [periplasm]

2. 23cCMP transport via diffusion (extracellular to periplasm) (23CCMPtex)
   2',3'-Cyclic CMP [extracellular space] <-> 2',3'-Cyclic CMP [periplasm]

3. 23cGMP transport via diffusion (extracellular to periplasm) (23CGMPtex)
   2',3'-Cyclic GMP [extracellular space] <-> 2',3'-Cyclic GMP [periplasm]

4. 23cUMP transport via diffusion (extracellular to periplasm) (23CUMPtex)
   2',3'-Cyclic UMP [extracellular space] <-> 2',3'-Cyclic UMP [periplasm]

5. LalaDgluMdap (tripeptide) transport via diffusion (extracellular to periplasm) (3PEPTtex)
   L-alanine-D-glutamate-meso-2,6-diaminoheptanedioate [extracellular space] <-> L-alanine-D-glutamate-meso-2,6-diaminoheptanedioate [periplasm]

6. LalaDgluMdapDala (pentapeptide) transport via diffusion (extracellular to periplasm) (4PEPTtex)
   L-alanine-D-glutamate-meso-2,6-diaminoheptanedioate-D-alanine [extracellular space] <-> L-alanine-D-glutamate-meso-2,6-diaminoheptanedioate-D-alanine [periplasm]

7. Acetate transport via diffusion (extracellular to periplasm) (ACtex)
   Acetate [extracellular space] <-> Acetate [periplasm]
   Genes: BACSTE_RS00480 [WP_005651817_1] or BACSTE_RS16235 [WP_016661590_1]

8. Adenine transport via diffusion (extracellular to periplasm) (ADEtex)
   Adenine [extracellular space] <-> Adenine [periplasm]

9. D-alanyl-D-alanine (DalaDala) transport via diffusion (extracellular to periplasm) (ALAALAtex)
   D-Alanyl-D-alanine [extracellular space] <-> D-Alanyl-D-alanine [periplasm]

10. GlcNAc-anhMurNAc transport via diffusion (extracellular to periplasm) (ANHGMtex)
   N-Acetyl-D-glucosamine(anhydrous)N-Acetylmuramic acid [extracellular space] <-> N-Acetyl-D-glucosamine(anhydrous)N-Acetylmuramic acid [periplasm]

11. L-asparagine transport via diffusion (extracellular to periplasm) (ASNtex)
   L-Asparagine [extracellular space] <-> L-Asparagine [periplasm]

12. Arsenite transport via diffusion (extracellular to periplasm) (ASO3tex)
   Arsenite [extracellular space] <-> Arsenite [periplasm]

13. Butyrate transport via diffusion (extracellular to periplasm) (BUTtex)
   Butyrate (n-C4:0) [extracellular space] <-> Butyrate (n-C4:0) [periplasm]
   Genes: BACSTE_RS00480 [WP_005651817_1] or BACSTE_RS16235 [WP_016661590_1]

14. Calcium (Ca+2) transport via diffusion (extracellular to periplasm) (CA2tex), EC 3.6.3.8
   Calcium [extracellular space] <-> Calcium [periplasm]
   Genes: BACSTE_RS00480 [WP_005651817_1] or BACSTE_RS16235 [WP_016661590_1]

15. Cadmium (Cd+2) transport via diffusion (extracellular to periplasm) (CD2tex)
   Cadmium [extracellular space] <-> Cadmium [periplasm]
   Genes: BACSTE_RS00480 [WP_005651817_1] or BACSTE_RS16235 [WP_016661590_1]

16. Chloride (Cl-1) transport via diffusion (extracellular to periplasm) (CLtex)
   Chloride [extracellular space] <-> Chloride [periplasm]
   Genes: BACSTE_RS00480 [WP_005651817_1] or BACSTE_RS16235 [WP_016661590_1]

17. CO2 transport via diffusion (extracellular to periplasm) (CO2tex)
   CO2 [extracellular space] <-> CO2 [periplasm]
   Genes: BACSTE_RS00480 [WP_005651817_1] or BACSTE_RS16235 [WP_016661590_1]

18. Cobalt (Co+2) transport via diffusion (extracellular to periplasm) (COBALT2tex)
   Co2+ [extracellular space] <-> Co2+ [periplasm]
   Genes: BACSTE_RS00480 [WP_005651817_1] or BACSTE_RS16235 [WP_016661590_1]

19. Copper (Cu+2) transport via diffusion (extracellular to periplasm) (CU2tex)
   Cu2+ [extracellular space] <-> Cu2+ [periplasm]
   Genes: BACSTE_RS00480 [WP_005651817_1] or BACSTE_RS16235 [WP_016661590_1]

20. Decanoate transport via diffusion (extracellular to periplasm) (DCAtex)
   Decanoate (n-C10:0) [extracellular space] <-> Decanoate (n-C10:0) [periplasm]

21. Deoxyguanosine transport via diffusion (extracellular to periplasm) (DGSNtex)
   Deoxyguanosine [extracellular space] <-> Deoxyguanosine [periplasm]

22. Deoxyinosine transport via diffusion (extracellular to periplasm) (DINStex)
   Deoxyinosine [extracellular space] <-> Deoxyinosine [periplasm]

23. Ethanol transport via diffusion (extracellular to periplasm) (ETOHtex)
   Ethanol [extracellular space] <-> Ethanol [periplasm]
   Genes: BACSTE_RS00480 [WP_005651817_1] or BACSTE_RS16235 [WP_016661590_1]

24. Iron (II) transport via diffusion (extracellular to periplasm) (FE2tex)
   Fe2+ [extracellular space] <-> Fe2+ [periplasm]
   Genes: BACSTE_RS00480 [WP_005651817_1] or BACSTE_RS16235 [WP_016661590_1]

25. Iron (III) transport via diffusion (extracellular to periplasm) (FE3tex)
   Fe3+ [extracellular space] <-> Fe3+ [periplasm]
   Genes: BACSTE_RS00480 [WP_005651817_1] or BACSTE_RS16235 [WP_016661590_1]

26. Formate transport via diffusion (extracellular to periplasm) (FORtex)
   Formate [extracellular space] <-> Formate [periplasm]
   Genes: BACSTE_RS00480 [WP_005651817_1] or BACSTE_RS16235 [WP_016661590_1]

27. L-fucose transport via diffusion (extracellular to periplasm) (FUCtex)
   L-Fucose [extracellular space] <-> L-Fucose [periplasm]

28. Glycero-3-phosphoethanolamine transport via diffusion (extracellular to periplasm) (G3PEtex)
   Sn-Glycero-3-phosphoethanolamine [extracellular space] <-> Sn-Glycero-3-phosphoethanolamine [periplasm]

29. D-galactose transport via diffusion (extracellular to periplasm) (GALtex)
   D-Galactose [extracellular space] <-> D-Galactose [periplasm]

30. D-galacturonate transport via diffusion (extracellular to periplasm) (GALURtex)
   D-Galacturonate [extracellular space] <-> D-Galacturonate [periplasm]
   Genes: BACSTE_RS00480 [WP_005651817_1] or BACSTE_RS16235 [WP_016661590_1]

31. Glucose transport via diffusion (extracellular to periplasm) (GLCtex)
   D-Glucose [extracellular space] <-> D-Glucose [periplasm]

32. D-glucuronat transport via diffusion (extracellular to periplasm) (GLCURtex)
   D-Glucuronate [extracellular space] <-> D-Glucuronate [periplasm]
   Genes: BACSTE_RS00480 [WP_005651817_1] or BACSTE_RS16235 [WP_016661590_1]

33. L-glutamine transport via diffusion (extracellular to periplasm) (GLNtex)
   L-Glutamine [extracellular space] <-> L-Glutamine [periplasm]

34. Glycerol transport via diffusion (extracellular to periplasm) (GLYCtex)
   Glycerol [extracellular space] <-> Glycerol [periplasm]
   Genes: BACSTE_RS00480 [WP_005651817_1] or BACSTE_RS16235 [WP_016661590_1]

35. H2O transport via diffusion (extracellular to periplasm) (H2Otex)
   H2O [extracellular space] <-> H2O [periplasm]
   Genes: BACSTE_RS00480 [WP_005651817_1] or BACSTE_RS16235 [WP_016661590_1] (can also be spontaneous)

36. Hydrogen transport via diffusion (extracellular to periplasm) (H2tex)
   H2 [extracellular space] <-> H2 [periplasm]
   Genes: BACSTE_RS00480 [WP_005651817_1] or BACSTE_RS16235 [WP_016661590_1]

37. 3-hydroxycinnamic acid transport via diffusion (extracellular to periplasm) (HCINNMtex)
   3-hydroxycinnamic acid [extracellular space] <-> 3-hydroxycinnamic acid [periplasm]

38. 3-(3-hydroxyphenyl)propionate transport via diffusion (extracellular to periplasm) (HPPPNtex)
   3-(3-hydroxy-phenyl)propionate [extracellular space] <-> 3-(3-hydroxy-phenyl)propionate [periplasm]

39. Proton transport via diffusion (extracellular to periplasm) (Htex)
   H+ [extracellular space] <-> H+ [periplasm]
   Genes: BACSTE_RS00480 [WP_005651817_1] or BACSTE_RS16235 [WP_016661590_1]

40. Hypoxanthine transport via diffusion (extracellular to periplasm) (HYXNtex)
   Hypoxanthine [extracellular space] <-> Hypoxanthine [periplasm]
   Genes: BACSTE_RS00480 [WP_005651817_1] or BACSTE_RS16235 [WP_016661590_1]

41. L-isoleucine transport via diffusion (extracellular to periplasm) (ILEtex)
   L-Isoleucine [extracellular space] <-> L-Isoleucine [periplasm]
   Genes: BACSTE_RS00480 [WP_005651817_1] or BACSTE_RS16235 [WP_016661590_1]

42. Potassium transport via diffusion (extracellular to periplasm) (Ktex)
   Potassium [extracellular space] <-> Potassium [periplasm]
   Genes: BACSTE_RS00480 [WP_005651817_1] or BACSTE_RS16235 [WP_016661590_1]

43. L-alanyl-D-glutamate transport via diffusion (extracellular to periplasm) (LALADGLUtex)
   L-alanine-D-glutamate [extracellular space] <-> L-alanine-D-glutamate [periplasm]

44. L-alanyl-L-glutamate transport via diffusion (extracellular to periplasm) (LALALGLUtex)
   L-alanine-L-glutamate [extracellular space] <-> L-alanine-L-glutamate [periplasm]

45. L-leucine transport via diffusion (extracellular to periplasm) (LEUtex)
   L-Leucine [extracellular space] <-> L-Leucine [periplasm]
   Genes: BACSTE_RS00480 [WP_005651817_1] or BACSTE_RS16235 [WP_016661590_1]

46. Malate transport via diffusion (extracellular to periplasm) (MALtex)
   L-Malate [extracellular space] <-> L-Malate [periplasm]

47. Methanol transport via diffusion (extracellular to periplasm) (MEOHtex)
   Methanol [extracellular space] <-> Methanol [periplasm]
   Genes: BACSTE_RS00480 [WP_005651817_1] or BACSTE_RS16235 [WP_016661590_1]

48. Magnesium (Mg+2) transport via diffusion (extracellular to periplasm) (MG2tex)
   Magnesium [extracellular space] <-> Magnesium [periplasm]
   Genes: BACSTE_RS00480 [WP_005651817_1] or BACSTE_RS16235 [WP_016661590_1]

49. Sodium transport via diffusion (extracellular to periplasm) (NAtex)
   Sodium [extracellular space] <-> Sodium [periplasm]
   Genes: BACSTE_RS00480 [WP_005651817_1] or BACSTE_RS16235 [WP_016661590_1]

50. Ammonia transport via diffusion (extracellular to periplasm) (NH4tex)
   Ammonium [extracellular space] <-> Ammonium [periplasm]
   Genes: BACSTE_RS00480 [WP_005651817_1] or BACSTE_RS16235 [WP_016661590_1] (can also be spontaneous)

51. Nickel transport via diffusion (extracellular to periplasm) (NI2tex)
   Nickel [extracellular space] <-> Nickel [periplasm]
   Genes: BACSTE_RS00480 [WP_005651817_1] or BACSTE_RS16235 [WP_016661590_1]

52. Nitrite transport via diffusion (extracellular to periplasm) (NO2tex)
   Nitrite [extracellular space] <-> Nitrite [periplasm]
   Genes: BACSTE_RS00480 [WP_005651817_1] or BACSTE_RS16235 [WP_016661590_1]

53. Nitrate transport via diffusion (extracellular to periplasm) (NO3tex)
   Nitrate [extracellular space] <-> Nitrate [periplasm]
   Genes: BACSTE_RS00480 [WP_005651817_1] or BACSTE_RS16235 [WP_016661590_1]

54. Octanoate transport via diffusion (extracellular to periplasm) (OCTAtex)
   Octanoate (n-C8:0) [extracellular space] <-> Octanoate (n-C8:0) [periplasm]

55. Phosphate transport via diffusion (extracellular to periplasm) (PItex)
   Phosphate [extracellular space] <-> Phosphate [periplasm]
   Genes: BACSTE_RS00480 [WP_005651817_1] or BACSTE_RS16235 [WP_016661590_1]

56. Propionate transport via diffusion (PPAtex)
   Propionate (n-C3:0) [extracellular space] <-> Propionate (n-C3:0) [periplasm]
   Genes: BACSTE_RS00480 [WP_005651817_1] or BACSTE_RS16235 [WP_016661590_1]

57. L-Prolinylglycine transport via diffusion (extracellular to periplasm) (PROGLYtex)
   L-Prolinylglycine [extracellular space] <-> L-Prolinylglycine [periplasm]

58. Pyruvate transport via diffusion (extracellular to periplasm) (PYRtex)
   Pyruvate [extracellular space] <-> Pyruvate [periplasm]
   Genes: BACSTE_RS00480 [WP_005651817_1] or BACSTE_RS16235 [WP_016661590_1]

59. L-rhamnose transport via diffusion (extracellular to periplasm) (RMNtex)
   L-Rhamnose [extracellular space] <-> L-Rhamnose [periplasm]

60. Sulfate transport via diffusion (extracellular to periplasm) (SO4tex)
   Sulfate [extracellular space] <-> Sulfate [periplasm]
   Genes: BACSTE_RS00480 [WP_005651817_1] or BACSTE_RS16235 [WP_016661590_1]

61. Succinate transport via diffusion (extracellular to periplasm) (SUCCtex)
   Succinate [extracellular space] <-> Succinate [periplasm]

62. D-tartrate transport via diffusion (extracellular to periplasm) (TARTRDtex)
   D-tartrate [extracellular space] <-> D-tartrate [periplasm]

63. Urea transport via diffusion (extracellular to periplasm) (UREAtex)
   Urea [extracellular space] <-> Urea [periplasm]
   Genes: BACSTE_RS13340 [WP_005657025_1]

64. L-valine transport via diffusion (extracellular to periplasm) (VALtex)
   L-Valine [extracellular space] <-> L-Valine [periplasm]
   Genes: BACSTE_RS00480 [WP_005651817_1] or BACSTE_RS16235 [WP_016661590_1]

65. D-xylose transport via diffusion (extracellular to periplasm) (XYLtex)
   D-Xylose [extracellular space] <-> D-Xylose [periplasm]

66. Zinc (Zn+2) transport via diffusion (extracellular to periplasm) (Zn2tex)
   Zinc [extracellular space] <-> Zinc [periplasm]
   Genes: BACSTE_RS00480 [WP_005651817_1] or BACSTE_RS16235 [WP_016661590_1]

Genes: BACSTE_RS00480, BACSTE_RS16235, BACSTE_RS13340